A KEGG organism pathway
Organism: Enterobacter chuandaensis (Prokaryotes > Bacteria > Enterobacteria > Enterobacter)
The steps and any description are KEGG's general ones. This genome's genes are matched to them by orthology.
Only part of this genome's gene assignments is listed here.

## Reaction sequence 1
Step 1: Acetyl-[acyl-carrier protein] + Malonyl-[acyl-carrier protein] => Acetoacetyl-[acp]. Acetyl-[acyl-carrier protein] + Malonyl-[acyl-carrier protein] <=> Acetoacetyl-[acp] + CO2 + Acyl-carrier protein (R04355, EC 2.3.1.41). Catalysed by 3-oxoacyl-[acyl-carrier-protein] synthase I: fabB (RQP59_16750).
Step 2: Acetoacetyl-[acp] => (3R)-3-Hydroxybutanoyl-[acyl-carrier protein]. (3R)-3-Hydroxybutanoyl-[acyl-carrier protein] + NADP+ <=> Acetoacetyl-[acp] + NADPH + H+ (R04533, EC 1.1.1.100). Catalysed by 3-oxoacyl-[acyl-carrier protein] reductase: RQP59_22155.
Step 3: (3R)-3-Hydroxybutanoyl-[acyl-carrier protein] => But-2-enoyl-[acyl-carrier protein]. (3R)-3-Hydroxybutanoyl-[acyl-carrier protein] <=> But-2-enoyl-[acyl-carrier protein] + H2O (R04428, EC 4.2.1.59). Catalysed by 3-hydroxyacyl-[acyl-carrier protein] dehydratase / trans-2-decenoyl-[acyl-carrier protein] isomerase: fabA (RQP59_08005); 3-hydroxyacyl-[acyl-carrier-protein] dehydratase: fabZ (RQP59_04590).
Step 4: But-2-enoyl-[acyl-carrier protein] => Butyryl-[acp]. Butyryl-[acp] + NAD+ <=> But-2-enoyl-[acyl-carrier protein] + NADH + H+ (R04429, EC 1.3.1.9). Catalysed by enoyl-[acyl-carrier protein] reductase I: fabI (RQP59_11855). Alternatively: Butyryl-[acp] + NADP+ <=> But-2-enoyl-[acyl-carrier protein] + NADPH + H+ (R04430, EC 1.3.1.10). Catalysed by enoyl-[acyl-carrier protein] reductase I: fabI.
Step 5: Butyryl-[acp] + Malonyl-[acyl-carrier protein] => 3-Oxohexanoyl-[acp]. Butyryl-[acp] + Malonyl-[acyl-carrier protein] <=> 3-Oxohexanoyl-[acp] + CO2 + Acyl-carrier protein (R04952, EC 2.3.1.41). Catalysed by 3-oxoacyl-[acyl-carrier-protein] synthase I: fabB.
Step 6: 3-Oxohexanoyl-[acp] => (3R)-3-Hydroxyhexanoyl-[acyl-carrier protein]. (3R)-3-Hydroxyhexanoyl-[acyl-carrier protein] + NADP+ <=> 3-Oxohexanoyl-[acp] + NADPH + H+ (R04953, EC 1.1.1.100). Catalysed by 3-oxoacyl-[acyl-carrier protein] reductase: RQP59_22155.
Step 7: (3R)-3-Hydroxyhexanoyl-[acyl-carrier protein] => trans-Hex-2-enoyl-[acp]. (3R)-3-Hydroxyhexanoyl-[acyl-carrier protein] <=> trans-Hex-2-enoyl-[acp] + H2O (R04954, EC 4.2.1.59). Catalysed by 3-hydroxyacyl-[acyl-carrier protein] dehydratase / trans-2-decenoyl-[acyl-carrier protein] isomerase: fabA; 3-hydroxyacyl-[acyl-carrier-protein] dehydratase: fabZ.
Step 8: trans-Hex-2-enoyl-[acp] => Hexanoyl-[acp]. Hexanoyl-[acp] + NAD+ <=> trans-Hex-2-enoyl-[acp] + NADH + H+ (R04955, EC 1.3.1.9). Catalysed by enoyl-[acyl-carrier protein] reductase I: fabI. Alternatively: Hexanoyl-[acp] + NADP+ <=> trans-Hex-2-enoyl-[acp] + NADPH + H+ (R04956, EC 1.3.1.10). Catalysed by enoyl-[acyl-carrier protein] reductase I: fabI.
Step 9: Hexanoyl-[acp] + Malonyl-[acyl-carrier protein] => 3-Oxooctanoyl-[acp]. Hexanoyl-[acp] + Malonyl-[acyl-carrier protein] <=> 3-Oxooctanoyl-[acp] + CO2 + Acyl-carrier protein (R04957, EC 2.3.1.41). Catalysed by 3-oxoacyl-[acyl-carrier-protein] synthase I: fabB.
Step 10: 3-Oxooctanoyl-[acp] => (3R)-3-Hydroxyoctanoyl-[acyl-carrier protein]. (3R)-3-Hydroxyoctanoyl-[acyl-carrier protein] + NADP+ <=> 3-Oxooctanoyl-[acp] + NADPH + H+ (R04536, EC 1.1.1.100). Catalysed by 3-oxoacyl-[acyl-carrier protein] reductase: RQP59_22155.
Step 11: (3R)-3-Hydroxyoctanoyl-[acyl-carrier protein] => trans-Oct-2-enoyl-[acp]. (3R)-3-Hydroxyoctanoyl-[acyl-carrier protein] <=> trans-Oct-2-enoyl-[acp] + H2O (R04537, EC 4.2.1.59). Catalysed by 3-hydroxyacyl-[acyl-carrier protein] dehydratase / trans-2-decenoyl-[acyl-carrier protein] isomerase: fabA; 3-hydroxyacyl-[acyl-carrier-protein] dehydratase: fabZ.
Step 12: trans-Oct-2-enoyl-[acp] => Octanoyl-[acp]. Octanoyl-[acp] + NAD+ <=> trans-Oct-2-enoyl-[acp] + NADH + H+ (R04958, EC 1.3.1.9). Catalysed by enoyl-[acyl-carrier protein] reductase I: fabI. Alternatively: Octanoyl-[acp] + NADP+ <=> trans-Oct-2-enoyl-[acp] + NADPH + H+ (R04959, EC 1.3.1.10). Catalysed by enoyl-[acyl-carrier protein] reductase I: fabI.
Step 13: Octanoyl-[acp] + Malonyl-[acyl-carrier protein] => 3-Oxodecanoyl-[acp]. Octanoyl-[acp] + Malonyl-[acyl-carrier protein] <=> 3-Oxodecanoyl-[acp] + CO2 + Acyl-carrier protein (R04960, EC 2.3.1.41). Catalysed by 3-oxoacyl-[acyl-carrier-protein] synthase I: fabB.
Step 14: 3-Oxodecanoyl-[acp] => (3R)-3-Hydroxydecanoyl-[acyl-carrier protein]. (3R)-3-Hydroxydecanoyl-[acyl-carrier protein] + NADP+ <=> 3-Oxodecanoyl-[acp] + NADPH (R04534, EC 1.1.1.100). Catalysed by 3-oxoacyl-[acyl-carrier protein] reductase: RQP59_22155.
Step 15: (3R)-3-Hydroxydecanoyl-[acyl-carrier protein] => trans-Dec-2-enoyl-[acp]. (3R)-3-Hydroxydecanoyl-[acyl-carrier protein] <=> trans-Dec-2-enoyl-[acp] + H2O (R04535, EC 4.2.1.59). Catalysed by 3-hydroxyacyl-[acyl-carrier protein] dehydratase / trans-2-decenoyl-[acyl-carrier protein] isomerase: fabA; 3-hydroxyacyl-[acyl-carrier-protein] dehydratase: fabZ.
Step 16: trans-Dec-2-enoyl-[acp] => Decanoyl-[acp]. Decanoyl-[acp] + NAD+ <=> trans-Dec-2-enoyl-[acp] + NADH + H+ (R04961, EC 1.3.1.9). Catalysed by enoyl-[acyl-carrier protein] reductase I: fabI. Alternatively: Decanoyl-[acp] + NADP+ <=> trans-Dec-2-enoyl-[acp] + NADPH + H+ (R04962, EC 1.3.1.10). Catalysed by enoyl-[acyl-carrier protein] reductase I: fabI.
Step 17: Decanoyl-[acp] + Malonyl-[acyl-carrier protein] => 3-Oxododecanoyl-[acp]. Decanoyl-[acp] + Malonyl-[acyl-carrier protein] <=> 3-Oxododecanoyl-[acp] + CO2 + Acyl-carrier protein (R04963, EC 2.3.1.41). Catalysed by 3-oxoacyl-[acyl-carrier-protein] synthase I: fabB.
Step 18: 3-Oxododecanoyl-[acp] => (3R)-3-Hydroxydodecanoyl-[acyl-carrier protein]. (3R)-3-Hydroxydodecanoyl-[acyl-carrier protein] + NADP+ <=> 3-Oxododecanoyl-[acp] + NADPH + H+ (R04964, EC 1.1.1.100). Catalysed by 3-oxoacyl-[acyl-carrier protein] reductase: RQP59_22155.
Step 19: (3R)-3-Hydroxydodecanoyl-[acyl-carrier protein] => trans-Dodec-2-enoyl-[acp]. (3R)-3-Hydroxydodecanoyl-[acyl-carrier protein] <=> trans-Dodec-2-enoyl-[acp] + H2O (R04965, EC 4.2.1.59). Catalysed by 3-hydroxyacyl-[acyl-carrier protein] dehydratase / trans-2-decenoyl-[acyl-carrier protein] isomerase: fabA; 3-hydroxyacyl-[acyl-carrier-protein] dehydratase: fabZ.
Step 20: trans-Dodec-2-enoyl-[acp] => Dodecanoyl-[acyl-carrier protein]. Dodecanoyl-[acyl-carrier protein] + NAD+ <=> trans-Dodec-2-enoyl-[acp] + NADH + H+ (R04724, EC 1.3.1.9). Catalysed by enoyl-[acyl-carrier protein] reductase I: fabI. Alternatively: Dodecanoyl-[acyl-carrier protein] + NADP+ <=> trans-Dodec-2-enoyl-[acp] + NADPH + H+ (R04725, EC 1.3.1.10). Catalysed by enoyl-[acyl-carrier protein] reductase I: fabI.
Step 21: Dodecanoyl-[acyl-carrier protein] + Malonyl-[acyl-carrier protein] => 3-Oxotetradecanoyl-[acp]. Dodecanoyl-[acyl-carrier protein] + Malonyl-[acyl-carrier protein] <=> 3-Oxotetradecanoyl-[acp] + CO2 + Acyl-carrier protein (R04726, EC 2.3.1.41). Catalysed by 3-oxoacyl-[acyl-carrier-protein] synthase I: fabB.
Step 22: 3-Oxotetradecanoyl-[acp] => (3R)-3-Hydroxytetradecanoyl-[acyl-carrier protein]. (3R)-3-Hydroxytetradecanoyl-[acyl-carrier protein] + NADP+ <=> 3-Oxotetradecanoyl-[acp] + NADPH + H+ (R04566, EC 1.1.1.100). Catalysed by 3-oxoacyl-[acyl-carrier protein] reductase: RQP59_22155.
Step 23: (3R)-3-Hydroxytetradecanoyl-[acyl-carrier protein] => trans-Tetradec-2-enoyl-[acp]. (3R)-3-Hydroxytetradecanoyl-[acyl-carrier protein] <=> trans-Tetradec-2-enoyl-[acp] + H2O (R04568, EC 4.2.1.59). Catalysed by 3-hydroxyacyl-[acyl-carrier protein] dehydratase / trans-2-decenoyl-[acyl-carrier protein] isomerase: fabA; 3-hydroxyacyl-[acyl-carrier-protein] dehydratase: fabZ.
Step 24: trans-Tetradec-2-enoyl-[acp] => Tetradecanoyl-[acp]. Tetradecanoyl-[acp] + NAD+ <=> trans-Tetradec-2-enoyl-[acp] + NADH + H+ (R04966, EC 1.3.1.9). Catalysed by enoyl-[acyl-carrier protein] reductase I: fabI. Alternatively: Tetradecanoyl-[acp] + NADP+ <=> trans-Tetradec-2-enoyl-[acp] + NADPH + H+ (R04967, EC 1.3.1.10). Catalysed by enoyl-[acyl-carrier protein] reductase I: fabI.
Step 25: Tetradecanoyl-[acp] + Malonyl-[acyl-carrier protein] => 3-Oxohexadecanoyl-[acp]. Tetradecanoyl-[acp] + Malonyl-[acyl-carrier protein] <=> 3-Oxohexadecanoyl-[acp] + CO2 + Acyl-carrier protein (R04968, EC 2.3.1.41). Catalysed by 3-oxoacyl-[acyl-carrier-protein] synthase I: fabB.
Step 26: 3-Oxohexadecanoyl-[acp] => (3R)-3-Hydroxypalmitoyl-[acyl-carrier protein]. (3R)-3-Hydroxypalmitoyl-[acyl-carrier protein] + NADP+ <=> 3-Oxohexadecanoyl-[acp] + NADPH + H+ (R04543, EC 1.1.1.100). Catalysed by 3-oxoacyl-[acyl-carrier protein] reductase: RQP59_22155.
Step 27: (3R)-3-Hydroxypalmitoyl-[acyl-carrier protein] => trans-Hexadec-2-enoyl-[acp]. (3R)-3-Hydroxypalmitoyl-[acyl-carrier protein] <=> trans-Hexadec-2-enoyl-[acp] + H2O (R04544, EC 4.2.1.59). Catalysed by 3-hydroxyacyl-[acyl-carrier protein] dehydratase / trans-2-decenoyl-[acyl-carrier protein] isomerase: fabA; 3-hydroxyacyl-[acyl-carrier-protein] dehydratase: fabZ.
Step 28: trans-Hexadec-2-enoyl-[acp] => Hexadecanoyl-[acp]. Hexadecanoyl-[acp] + NAD+ <=> trans-Hexadec-2-enoyl-[acp] + NADH + H+ (R04969, EC 1.3.1.9). Catalysed by enoyl-[acyl-carrier protein] reductase I: fabI. Alternatively: Hexadecanoyl-[acp] + NADP+ <=> trans-Hexadec-2-enoyl-[acp] + NADPH + H+ (R04970, EC 1.3.1.10). Catalysed by enoyl-[acyl-carrier protein] reductase I: fabI.

## Reaction sequence 2 (genes listed for only part of it)
Step 1: Palmitoyl-CoA => trans-Hexadec-2-enoyl-CoA. Palmitoyl-CoA + FAD <=> trans-Hexadec-2-enoyl-CoA + FADH2 (R01279, EC 1.3.99.-). Catalysed by acyl-CoA dehydrogenase: fadE (RQP59_04820).
Step 2: trans-Hexadec-2-enoyl-CoA <=> (S)-3-Hydroxyhexadecanoyl-CoA. (S)-3-Hydroxyhexadecanoyl-CoA <=> trans-Hexadec-2-enoyl-CoA + H2O (R04738, EC 4.2.1.17). Catalysed by enoyl-CoA hydratase: paaF (RQP59_13575); 3-hydroxyacyl-CoA dehydrogenase / enoyl-CoA hydratase / 3-hydroxybutyryl-CoA epimerase: fadJ (RQP59_16800); 3-hydroxyacyl-CoA dehydrogenase / enoyl-CoA hydratase / 3-hydroxybutyryl-CoA epimerase / enoyl-CoA isomerase: fadB (RQP59_22605).
Step 3: (S)-3-Hydroxyhexadecanoyl-CoA <=> 3-Oxopalmitoyl-CoA. (S)-3-Hydroxyhexadecanoyl-CoA + NAD+ <=> 3-Oxopalmitoyl-CoA + NADH + H+ (R04737, EC 1.1.1.35). Catalysed by 3-hydroxyacyl-CoA dehydrogenase / enoyl-CoA hydratase / 3-hydroxybutyryl-CoA epimerase: fadJ; 3-hydroxyacyl-CoA dehydrogenase / enoyl-CoA hydratase / 3-hydroxybutyryl-CoA epimerase / enoyl-CoA isomerase: fadB.
Step 4: 3-Oxopalmitoyl-CoA <=> Tetradecanoyl-CoA + Acetyl-CoA. Tetradecanoyl-CoA + Acetyl-CoA <=> CoA + 3-Oxopalmitoyl-CoA (R03991, EC 2.3.1.16). Catalysed by acetyl-CoA acyltransferase: fadI (RQP59_16805), fadA (RQP59_22610).
Step 5: Tetradecanoyl-CoA => trans-Tetradec-2-enoyl-CoA. Tetradecanoyl-CoA + FAD <=> trans-Tetradec-2-enoyl-CoA + FADH2 (R03990, EC 1.3.99.-). Catalysed by acyl-CoA dehydrogenase: fadE.
Step 6: trans-Tetradec-2-enoyl-CoA <=> (S)-3-Hydroxytetradecanoyl-CoA. (S)-3-Hydroxytetradecanoyl-CoA <=> trans-Tetradec-2-enoyl-CoA + H2O (R04740, EC 4.2.1.17). Catalysed by enoyl-CoA hydratase: paaF; 3-hydroxyacyl-CoA dehydrogenase / enoyl-CoA hydratase / 3-hydroxybutyryl-CoA epimerase: fadJ; 3-hydroxyacyl-CoA dehydrogenase / enoyl-CoA hydratase / 3-hydroxybutyryl-CoA epimerase / enoyl-CoA isomerase: fadB.
Step 7: (S)-3-Hydroxytetradecanoyl-CoA <=> 3-Oxotetradecanoyl-CoA. (S)-3-Hydroxytetradecanoyl-CoA + NAD+ <=> 3-Oxotetradecanoyl-CoA + NADH (R04739, EC 1.1.1.35). Catalysed by 3-hydroxyacyl-CoA dehydrogenase / enoyl-CoA hydratase / 3-hydroxybutyryl-CoA epimerase: fadJ; 3-hydroxyacyl-CoA dehydrogenase / enoyl-CoA hydratase / 3-hydroxybutyryl-CoA epimerase / enoyl-CoA isomerase: fadB.
Step 8: 3-Oxotetradecanoyl-CoA <=> Lauroyl-CoA + Acetyl-CoA. Lauroyl-CoA + Acetyl-CoA <=> CoA + 3-Oxotetradecanoyl-CoA (R03858, EC 2.3.1.16). Catalysed by acetyl-CoA acyltransferase: fadI, fadA.
Step 9: Lauroyl-CoA => 2-trans-Dodecenoyl-CoA. Lauroyl-CoA + FAD <=> 2-trans-Dodecenoyl-CoA + FADH2 (R03857, EC 1.3.99.-). Catalysed by acyl-CoA dehydrogenase: fadE.
Step 10: 2-trans-Dodecenoyl-CoA <=> (S)-3-Hydroxydodecanoyl-CoA. (S)-3-Hydroxydodecanoyl-CoA <=> 2-trans-Dodecenoyl-CoA + H2O (R04170, EC 4.2.1.17). Catalysed by enoyl-CoA hydratase: paaF; 3-hydroxyacyl-CoA dehydrogenase / enoyl-CoA hydratase / 3-hydroxybutyryl-CoA epimerase: fadJ; 3-hydroxyacyl-CoA dehydrogenase / enoyl-CoA hydratase / 3-hydroxybutyryl-CoA epimerase / enoyl-CoA isomerase: fadB.
Step 11: (S)-3-Hydroxydodecanoyl-CoA <=> 3-Oxododecanoyl-CoA. (S)-3-Hydroxydodecanoyl-CoA + NAD+ <=> 3-Oxododecanoyl-CoA + NADH + H+ (R04741, EC 1.1.1.35). Catalysed by 3-hydroxyacyl-CoA dehydrogenase / enoyl-CoA hydratase / 3-hydroxybutyryl-CoA epimerase: fadJ; 3-hydroxyacyl-CoA dehydrogenase / enoyl-CoA hydratase / 3-hydroxybutyryl-CoA epimerase / enoyl-CoA isomerase: fadB.
Step 12: 3-Oxododecanoyl-CoA <=> Decanoyl-CoA + Acetyl-CoA. Decanoyl-CoA + Acetyl-CoA <=> CoA + 3-Oxododecanoyl-CoA (R04742, EC 2.3.1.16). Catalysed by acetyl-CoA acyltransferase: fadI, fadA.
Step 13: Decanoyl-CoA => trans-Dec-2-enoyl-CoA. Decanoyl-CoA + FAD <=> trans-Dec-2-enoyl-CoA + FADH2 (R04754, EC 1.3.99.-). Catalysed by acyl-CoA dehydrogenase: fadE.
Step 14: trans-Dec-2-enoyl-CoA <=> (S)-Hydroxydecanoyl-CoA. (S)-Hydroxydecanoyl-CoA <=> trans-Dec-2-enoyl-CoA + H2O (R04744, EC 4.2.1.17). Catalysed by enoyl-CoA hydratase: paaF; 3-hydroxyacyl-CoA dehydrogenase / enoyl-CoA hydratase / 3-hydroxybutyryl-CoA epimerase: fadJ; 3-hydroxyacyl-CoA dehydrogenase / enoyl-CoA hydratase / 3-hydroxybutyryl-CoA epimerase / enoyl-CoA isomerase: fadB.
Step 15: (S)-Hydroxydecanoyl-CoA <=> 3-Oxodecanoyl-CoA. Reaction R04743.
Step 16: 3-Oxodecanoyl-CoA <=> Octanoyl-CoA + Acetyl-CoA. Octanoyl-CoA + Acetyl-CoA <=> CoA + 3-Oxodecanoyl-CoA (R03778, EC 2.3.1.16). Catalysed by acetyl-CoA acyltransferase: fadI, fadA.
Step 17: Octanoyl-CoA => trans-Oct-2-enoyl-CoA. Octanoyl-CoA + FAD <=> trans-Oct-2-enoyl-CoA + FADH2 (R03777, EC 1.3.99.-). Catalysed by acyl-CoA dehydrogenase: fadE.
Step 18: trans-Oct-2-enoyl-CoA <=> (S)-3-Hydroxyoctanoyl-CoA. (S)-3-Hydroxyoctanoyl-CoA <=> trans-Oct-2-enoyl-CoA + H2O (R04746, EC 4.2.1.17). Catalysed by enoyl-CoA hydratase: paaF; 3-hydroxyacyl-CoA dehydrogenase / enoyl-CoA hydratase / 3-hydroxybutyryl-CoA epimerase: fadJ; 3-hydroxyacyl-CoA dehydrogenase / enoyl-CoA hydratase / 3-hydroxybutyryl-CoA epimerase / enoyl-CoA isomerase: fadB.
Step 19: (S)-3-Hydroxyoctanoyl-CoA <=> 3-Oxooctanoyl-CoA. (S)-3-Hydroxyoctanoyl-CoA + NAD+ <=> 3-Oxooctanoyl-CoA + NADH + H+ (R04745, EC 1.1.1.35). Catalysed by 3-hydroxyacyl-CoA dehydrogenase / enoyl-CoA hydratase / 3-hydroxybutyryl-CoA epimerase: fadJ; 3-hydroxyacyl-CoA dehydrogenase / enoyl-CoA hydratase / 3-hydroxybutyryl-CoA epimerase / enoyl-CoA isomerase: fadB.
Step 20: 3-Oxooctanoyl-CoA <=> Hexanoyl-CoA + Acetyl-CoA. Hexanoyl-CoA + Acetyl-CoA <=> CoA + 3-Oxooctanoyl-CoA (R04747, EC 2.3.1.16). Catalysed by acetyl-CoA acyltransferase: fadI, fadA.
Step 21: Hexanoyl-CoA => trans-Hex-2-enoyl-CoA. Hexanoyl-CoA + FAD <=> trans-Hex-2-enoyl-CoA + FADH2 (R04751, EC 1.3.99.-). Catalysed by acyl-CoA dehydrogenase: fadE.
Step 22: trans-Hex-2-enoyl-CoA <=> (S)-Hydroxyhexanoyl-CoA. (S)-Hydroxyhexanoyl-CoA <=> trans-Hex-2-enoyl-CoA + H2O (R04749, EC 4.2.1.17). Catalysed by enoyl-CoA hydratase: paaF; 3-hydroxyacyl-CoA dehydrogenase / enoyl-CoA hydratase / 3-hydroxybutyryl-CoA epimerase: fadJ; 3-hydroxyacyl-CoA dehydrogenase / enoyl-CoA hydratase / 3-hydroxybutyryl-CoA epimerase / enoyl-CoA isomerase: fadB.
Step 23: (S)-Hydroxyhexanoyl-CoA <=> 3-Oxohexanoyl-CoA. (S)-Hydroxyhexanoyl-CoA + NAD+ <=> 3-Oxohexanoyl-CoA + NADH + H+ (R04748, EC 1.1.1.35). Catalysed by 3-hydroxyacyl-CoA dehydrogenase / enoyl-CoA hydratase / 3-hydroxybutyryl-CoA epimerase: fadJ; 3-hydroxyacyl-CoA dehydrogenase / enoyl-CoA hydratase / 3-hydroxybutyryl-CoA epimerase / enoyl-CoA isomerase: fadB.
Step 24: 3-Oxohexanoyl-CoA <=> Butanoyl-CoA + Acetyl-CoA. Acetyl-CoA + Butanoyl-CoA <=> CoA + 3-Oxohexanoyl-CoA (R01177, EC 2.3.1.16, 2.3.1.9). Catalysed by acetyl-CoA C-acetyltransferase: RQP59_19050; acetyl-CoA acyltransferase: fadI, fadA.
Step 25: Butanoyl-CoA <=> Crotonoyl-CoA. Butanoyl-CoA + FAD <=> FADH2 + Crotonoyl-CoA (R01175, EC 1.3.99.-). Catalysed by acyl-CoA dehydrogenase: fadE.
Step 26: Crotonoyl-CoA <=> (S)-3-Hydroxybutanoyl-CoA. (S)-3-Hydroxybutanoyl-CoA <=> Crotonoyl-CoA + H2O (R03026, EC 4.2.1.17). Catalysed by enoyl-CoA hydratase: paaF; 3-hydroxyacyl-CoA dehydrogenase / enoyl-CoA hydratase / 3-hydroxybutyryl-CoA epimerase: fadJ; 3-hydroxyacyl-CoA dehydrogenase / enoyl-CoA hydratase / 3-hydroxybutyryl-CoA epimerase / enoyl-CoA isomerase: fadB.
Step 27: (S)-3-Hydroxybutanoyl-CoA <=> Acetoacetyl-CoA. (S)-3-Hydroxybutanoyl-CoA + NAD+ <=> Acetoacetyl-CoA + NADH + H+ (R01975, EC 1.1.1.35). Catalysed by 3-hydroxyacyl-CoA dehydrogenase / enoyl-CoA hydratase / 3-hydroxybutyryl-CoA epimerase: fadJ; 3-hydroxyacyl-CoA dehydrogenase / enoyl-CoA hydratase / 3-hydroxybutyryl-CoA epimerase / enoyl-CoA isomerase: fadB.
Step 28: Acetoacetyl-CoA <=> Acetyl-CoA. 2 Acetyl-CoA <=> CoA + Acetoacetyl-CoA (R00238, EC 2.3.1.16, 2.3.1.9). Catalysed by acetyl-CoA C-acetyltransferase: RQP59_19050; acetyl-CoA acyltransferase: fadI, fadA.

## Further reactions
* Acetyl-CoA => Malonyl-CoA. ATP + Acetyl-CoA + HCO3- <=> ADP + Orthophosphate + Malonyl-CoA (R00742, EC 6.4.1.2). Catalysed by acetyl-CoA carboxylase, biotin carboxylase subunit: accC (RQP59_21205); acetyl-CoA carboxylase carboxyl transferase subunit beta: accD (RQP59_16715); acetyl-CoA carboxylase biotin carboxyl carrier protein: accB (RQP59_21200).
* Malonyl-CoA => Malonyl-[acyl-carrier protein]. Malonyl-CoA + Acyl-carrier protein <=> CoA + Malonyl-[acyl-carrier protein] (R01626, EC 2.3.1.39). Catalysed by [acyl-carrier-protein] S-malonyltransferase: fabD (RQP59_08875).
* Hexadecanoic acid => Palmitoyl-CoA. ATP + Hexadecanoic acid + CoA <=> AMP + Palmitoyl-CoA + Diphosphate (R01280, EC 6.2.1.3). Catalysed by long-chain-fatty-acid---CoA ligase: fadD (RQP59_11020).
* Hexadecanoyl-[acp] => 3-Oxostearoyl-[acp]. Hexadecanoyl-[acp] + Malonyl-[acyl-carrier protein] <=> 3-Oxostearoyl-[acp] + Acyl-carrier protein + CO2 (R07762, EC 2.3.1.41). Catalysed by 3-oxoacyl-[acyl-carrier-protein] synthase I: fabB.
* 3-Oxostearoyl-[acp] => (3R)-3-Hydroxyoctadecanoyl-[acyl-carrier protein]. 3-Oxostearoyl-[acp] + NADPH + H+ <=> (3R)-3-Hydroxyoctadecanoyl-[acyl-carrier protein] + NADP+ (R07763, EC 1.1.1.100). Catalysed by 3-oxoacyl-[acyl-carrier protein] reductase: RQP59_22155.
* (3R)-3-Hydroxyoctadecanoyl-[acyl-carrier protein] => (2E)-Octadecenoyl-[acp]. (3R)-3-Hydroxyoctadecanoyl-[acyl-carrier protein] <=> (2E)-Octadecenoyl-[acp] + H2O (R07764, EC 2.3.1.-, 4.2.1.-). Catalysed by 3-hydroxyacyl-[acyl-carrier-protein] dehydratase: fabZ.
* (2E)-Octadecenoyl-[acp] => Octadecanoyl-[acyl-carrier protein]. (2E)-Octadecenoyl-[acp] + NADH + H+ <=> Octadecanoyl-[acyl-carrier protein] + NAD+ (R07765, EC 1.3.1.9). Catalysed by enoyl-[acyl-carrier protein] reductase I: fabI.

The pathway described above: Fatty acid metabolism - Enterobacter chuandaensis
KEGG pathway echu01212
Class: Pathway map

## Modules complete in this genome
* beta-Oxidation, acyl-CoA synthesis (M00086)
* Fatty acid biosynthesis, elongation (M00083)
* beta-Oxidation (M00087)
